Pathway: Biosynthesis of amino acids - Nitrincola iocasae
KEGG pathway nik01230
Organism: Nitrincola iocasae (Prokaryotes > Bacteria > other Gammaproteobacteria > Nitrincola)
Projected from a reference pathway through KEGG orthologs, so not all of it need apply to this organism.
Class: Pathway map

## Valine/isoleucine biosynthesis, pyruvate => valine / 2-oxobutanoate => isoleucine (module M00019, complete in this genome)
1) Pyruvate => (S)-2-Acetolactate. (S)-2-Acetolactate + CO2 <=> 2 Pyruvate (R00226, EC 2.2.1.6). Catalysed by acetolactate synthase I/II/III large subunit: F5I99_02220; acetolactate synthase I/III small subunit: ilvN (F5I99_02225).
2) (S)-2-Acetolactate <=> 3-Hydroxy-3-methyl-2-oxobutanoic acid (R05071, EC 1.1.1.86). Catalysed by ketol-acid reductoisomerase: ilvC (F5I99_02245).
3) 3-Hydroxy-3-methyl-2-oxobutanoic acid => (R)-2,3-Dihydroxy-3-methylbutanoate. (R)-2,3-Dihydroxy-3-methylbutanoate + NADP+ <=> 3-Hydroxy-3-methyl-2-oxobutanoic acid + NADPH + H+ (R04440, EC 1.1.1.86). Catalysed by ketol-acid reductoisomerase: ilvC.
Alternative to steps 2-3: (S)-2-Acetolactate => (R)-2,3-Dihydroxy-3-methylbutanoate. (R)-2,3-Dihydroxy-3-methylbutanoate + NADP+ <=> (S)-2-Acetolactate + NADPH + H+ (R04439, EC 1.1.1.86). Catalysed by ketol-acid reductoisomerase: ilvC.
4) (R)-2,3-Dihydroxy-3-methylbutanoate => 3-Methyl-2-oxobutanoic acid. (R)-2,3-Dihydroxy-3-methylbutanoate <=> 3-Methyl-2-oxobutanoic acid + H2O (R04441, EC 4.2.1.9). Catalysed by dihydroxy-acid dehydratase: ilvD (F5I99_05075), ilvD (F5I99_17315).
5) 3-Methyl-2-oxobutanoic acid <=> L-Valine. L-Valine + 2-Oxoglutarate <=> 3-Methyl-2-oxobutanoic acid + L-Glutamate (R01214, EC 2.6.1.42). Catalysed by branched-chain amino acid aminotransferase: F5I99_17270.
6) New starting compound: 2-Oxobutanoate => (S)-2-Aceto-2-hydroxybutanoate. Pyruvate + 2-Oxobutanoate <=> (S)-2-Aceto-2-hydroxybutanoate + CO2 (R08648, EC 2.2.1.6). Catalysed by acetolactate synthase I/II/III large subunit: F5I99_02220; acetolactate synthase I/III small subunit: ilvN.
7) (S)-2-Aceto-2-hydroxybutanoate <=> (R)-3-Hydroxy-3-methyl-2-oxopentanoate (R05069, EC 1.1.1.86). Catalysed by ketol-acid reductoisomerase: ilvC.
8) (R)-3-Hydroxy-3-methyl-2-oxopentanoate => (R)-2,3-Dihydroxy-3-methylpentanoate. (R)-2,3-Dihydroxy-3-methylpentanoate + NADP+ <=> (R)-3-Hydroxy-3-methyl-2-oxopentanoate + NADPH + H+ (R05068, EC 1.1.1.86). Catalysed by ketol-acid reductoisomerase: ilvC.
9) (R)-2,3-Dihydroxy-3-methylpentanoate => (S)-3-Methyl-2-oxopentanoic acid. (R)-2,3-Dihydroxy-3-methylpentanoate <=> (S)-3-Methyl-2-oxopentanoic acid + H2O (R05070, EC 4.2.1.9). Catalysed by dihydroxy-acid dehydratase: ilvD.
10) (S)-3-Methyl-2-oxopentanoic acid <=> L-Isoleucine. L-Isoleucine + 2-Oxoglutarate <=> (S)-3-Methyl-2-oxopentanoic acid + L-Glutamate (R02199, EC 2.6.1.42). Catalysed by branched-chain amino acid aminotransferase: F5I99_17270.

## Lysine biosynthesis, succinyl-DAP pathway, aspartate => lysine (module M00016, complete in this genome)
1) L-Aspartate => 4-Phospho-L-aspartate. ATP + L-Aspartate <=> ADP + 4-Phospho-L-aspartate (R00480, EC 2.7.2.4). Catalysed by aspartate kinase: F5I99_06750, F5I99_14940.
2) 4-Phospho-L-aspartate => L-Aspartate 4-semialdehyde. L-Aspartate 4-semialdehyde + Orthophosphate + NADP+ <=> 4-Phospho-L-aspartate + NADPH + H+ (R02291, EC 1.2.1.11). Catalysed by aspartate-semialdehyde dehydrogenase: F5I99_10970, asd (F5I99_10975).
3) L-Aspartate 4-semialdehyde => (2S,4S)-4-Hydroxy-2,3,4,5-tetrahydrodipicolinate. L-Aspartate 4-semialdehyde + Pyruvate <=> (2S,4S)-4-Hydroxy-2,3,4,5-tetrahydrodipicolinate + H2O (R10147, EC 4.3.3.7). Catalysed by 4-hydroxy-tetrahydrodipicolinate synthase: F5I99_12045.
4) (2S,4S)-4-Hydroxy-2,3,4,5-tetrahydrodipicolinate => 2,3,4,5-Tetrahydrodipicolinate. 2,3,4,5-Tetrahydrodipicolinate + NAD+ + H2O <=> (2S,4S)-4-Hydroxy-2,3,4,5-tetrahydrodipicolinate + NADH + H+ (R04198, EC 1.17.1.8). Catalysed by 4-hydroxy-tetrahydrodipicolinate reductase: dapB (F5I99_16030). Alternatively: 2,3,4,5-Tetrahydrodipicolinate + NADP+ + H2O <=> (2S,4S)-4-Hydroxy-2,3,4,5-tetrahydrodipicolinate + NADPH + H+ (R04199, EC 1.17.1.8). Catalysed by 4-hydroxy-tetrahydrodipicolinate reductase: dapB.
5) 2,3,4,5-Tetrahydrodipicolinate => N-Succinyl-2-L-amino-6-oxoheptanedioate. Succinyl-CoA + 2,3,4,5-Tetrahydrodipicolinate + H2O <=> CoA + N-Succinyl-2-L-amino-6-oxoheptanedioate (R04365, EC 2.3.1.117). Catalysed by 2,3,4,5-tetrahydropyridine-2,6-dicarboxylate N-succinyltransferase: dapD (F5I99_14785).
6) N-Succinyl-2-L-amino-6-oxoheptanedioate => N-Succinyl-LL-2,6-diaminoheptanedioate. N-Succinyl-LL-2,6-diaminoheptanedioate + 2-Oxoglutarate <=> N-Succinyl-2-L-amino-6-oxoheptanedioate + L-Glutamate (R04475, EC 2.6.1.17). Catalysed by acetylornithine/N-succinyldiaminopimelate aminotransferase: F5I99_04630; N-succinyldiaminopimelate aminotransferase: dapC (F5I99_14775).
7) N-Succinyl-LL-2,6-diaminoheptanedioate => LL-2,6-Diaminoheptanedioate. N-Succinyl-LL-2,6-diaminoheptanedioate + H2O <=> Succinate + LL-2,6-Diaminoheptanedioate (R02734, EC 3.5.1.18). Catalysed by succinyl-diaminopimelate desuccinylase: dapE (F5I99_14790).
8) LL-2,6-Diaminoheptanedioate <=> meso-2,6-Diaminoheptanedioate (R02735, EC 5.1.1.7). Catalysed by diaminopimelate epimerase: dapF (F5I99_17185).
9) meso-2,6-Diaminoheptanedioate => L-Lysine. meso-2,6-Diaminoheptanedioate <=> L-Lysine + CO2 (R00451, EC 4.1.1.20). Catalysed by diaminopimelate decarboxylase: lysA (F5I99_17190).

## Histidine biosynthesis, PRPP => histidine (module M00026, complete in this genome)
1) 5-Phospho-alpha-D-ribose 1-diphosphate => 1-(5-Phospho-D-ribosyl)-ATP. 1-(5-Phospho-D-ribosyl)-ATP + Diphosphate <=> ATP + 5-Phospho-alpha-D-ribose 1-diphosphate (R01071, EC 2.4.2.17). Catalysed by ATP phosphoribosyltransferase: F5I99_13730; ATP phosphoribosyltransferase regulatory subunit: F5I99_14585.
2) 1-(5-Phospho-D-ribosyl)-ATP => Phosphoribosyl-AMP. 1-(5-Phospho-D-ribosyl)-ATP + H2O <=> Phosphoribosyl-AMP + Diphosphate (R04035, EC 3.6.1.31). Catalysed by phosphoribosyl-ATP pyrophosphohydrolase: F5I99_17905.
3) Phosphoribosyl-AMP => 5-(5-Phospho-D-ribosylaminoformimino)-1-(5-phosphoribosyl)-imidazole-4-carboxamide. Phosphoribosyl-AMP + H2O <=> 5-(5-Phospho-D-ribosylaminoformimino)-1-(5-phosphoribosyl)-imidazole-4-carboxamide (R04037, EC 3.5.4.19). Catalysed by phosphoribosyl-AMP cyclohydrolase: hisI (F5I99_17910).
4) 5-(5-Phospho-D-ribosylaminoformimino)-1-(5-phosphoribosyl)-imidazole-4-carboxamide <=> N-(5'-Phospho-D-1'-ribulosylformimino)-5-amino-1-(5''-phospho-D-ribosyl)-4-imidazolecarboxamide (R04640, EC 5.3.1.16). Catalysed by phosphoribosylformimino-5-aminoimidazole carboxamide ribotide isomerase: hisA (F5I99_00615).
5) N-(5'-Phospho-D-1'-ribulosylformimino)-5-amino-1-(5''-phospho-D-ribosyl)-4-imidazolecarboxamide => D-erythro-1-(Imidazol-4-yl)glycerol 3-phosphate. N-(5'-Phospho-D-1'-ribulosylformimino)-5-amino-1-(5''-phospho-D-ribosyl)-4-imidazolecarboxamide + L-Glutamine <=> D-erythro-1-(Imidazol-4-yl)glycerol 3-phosphate + 1-(5'-Phosphoribosyl)-5-amino-4-imidazolecarboxamide + L-Glutamate (R04558, EC 4.3.2.10). Catalysed by imidazole glycerol-phosphate synthase subunit HisF: hisF (F5I99_00620), F5I99_05195; imidazole glycerol-phosphate synthase subunit HisH: hisH (F5I99_00610), hisH (F5I99_05190).
6) D-erythro-1-(Imidazol-4-yl)glycerol 3-phosphate => 3-(Imidazol-4-yl)-2-oxopropyl phosphate. D-erythro-1-(Imidazol-4-yl)glycerol 3-phosphate <=> 3-(Imidazol-4-yl)-2-oxopropyl phosphate + H2O (R03457, EC 4.2.1.19). Catalysed by imidazoleglycerol-phosphate dehydratase: hisB (F5I99_00605).
7) 3-(Imidazol-4-yl)-2-oxopropyl phosphate => L-Histidinol phosphate. L-Histidinol phosphate + 2-Oxoglutarate <=> 3-(Imidazol-4-yl)-2-oxopropyl phosphate + L-Glutamate (R03243, EC 2.6.1.9). Catalysed by histidinol-phosphate aminotransferase: F5I99_03845, F5I99_05290, F5I99_06725.
8) L-Histidinol phosphate => L-Histidinol. L-Histidinol phosphate + H2O <=> L-Histidinol + Orthophosphate (R03013, EC 3.1.3.15). Catalysed by histidinol-phosphatase: F5I99_01065.
9) L-Histidinol => L-Histidinal. L-Histidinol + NAD+ <=> L-Histidinal + NADH + H+ (R03012, EC 1.1.1.23). Catalysed by histidinol dehydrogenase: hisD (F5I99_13725).
10) L-Histidinal => L-Histidine. L-Histidinal + H2O + NAD+ <=> L-Histidine + NADH + H+ (R01163, EC 1.1.1.23). Catalysed by histidinol dehydrogenase: hisD.

## Shikimate pathway, phosphoenolpyruvate + erythrose-4P => chorismate (module M00022, complete in this genome)
1) Phosphoenolpyruvate + D-Erythrose 4-phosphate => 2-Dehydro-3-deoxy-D-arabino-heptonate 7-phosphate. Phosphoenolpyruvate + D-Erythrose 4-phosphate + H2O <=> 2-Dehydro-3-deoxy-D-arabino-heptonate 7-phosphate + Orthophosphate (R01826, EC 2.5.1.54). Catalysed by 3-deoxy-7-phosphoheptulonate synthase: F5I99_04605, F5I99_07055.
2) 2-Dehydro-3-deoxy-D-arabino-heptonate 7-phosphate => 3-Dehydroquinate. 2-Dehydro-3-deoxy-D-arabino-heptonate 7-phosphate <=> 3-Dehydroquinate + Orthophosphate (R03083, EC 4.2.3.4). Catalysed by 3-dehydroquinate synthase: aroB (F5I99_01375).
3) 3-Dehydroquinate => 3-Dehydroshikimate. 3-Dehydroquinate <=> 3-Dehydroshikimate + H2O (R03084, EC 4.2.1.10). Catalysed by 3-dehydroquinate dehydratase II: aroQ (F5I99_03195).
4) 3-Dehydroshikimate => Shikimate. Shikimate + NADP+ <=> 3-Dehydroshikimate + NADPH + H+ (R02413, EC 1.1.1.25). Catalysed by shikimate dehydrogenase: aroE (F5I99_00095).
5) Shikimate => Shikimate 3-phosphate. ATP + Shikimate <=> ADP + Shikimate 3-phosphate (R02412, EC 2.7.1.71). Catalysed by shikimate kinase: aroK (F5I99_01370).
6) Shikimate 3-phosphate => 5-O-(1-Carboxyvinyl)-3-phosphoshikimate. Phosphoenolpyruvate + Shikimate 3-phosphate <=> Orthophosphate + 5-O-(1-Carboxyvinyl)-3-phosphoshikimate (R03460, EC 2.5.1.19). Catalysed by 3-phosphoshikimate 1-carboxyvinyltransferase: aroA (F5I99_05700).
7) 5-O-(1-Carboxyvinyl)-3-phosphoshikimate => Chorismate. 5-O-(1-Carboxyvinyl)-3-phosphoshikimate <=> Chorismate + Orthophosphate (R01714, EC 4.2.3.5). Catalysed by chorismate synthase: aroC (F5I99_11085).

## Tryptophan biosynthesis, chorismate => tryptophan (module M00023, complete in this genome)
1) Chorismate => Anthranilate. Chorismate + Ammonia <=> Anthranilate + Pyruvate + H2O (R00985, EC 4.1.3.27). Catalysed by anthranilate synthase component I: F5I99_16640; anthranilate synthase component II: F5I99_03275. Alternatively: Chorismate + L-Glutamine <=> Anthranilate + Pyruvate + L-Glutamate (R00986, EC 4.1.3.27). Catalysed by anthranilate synthase component I: F5I99_16640; anthranilate synthase component II: F5I99_03275.
2) Anthranilate => N-(5-Phospho-D-ribosyl)anthranilate. N-(5-Phospho-D-ribosyl)anthranilate + Diphosphate <=> Anthranilate + 5-Phospho-alpha-D-ribose 1-diphosphate (R01073, EC 2.4.2.18). Catalysed by anthranilate phosphoribosyltransferase: trpD (F5I99_03280).
3) N-(5-Phospho-D-ribosyl)anthranilate <=> 1-(2-Carboxyphenylamino)-1-deoxy-D-ribulose 5-phosphate (R03509, EC 5.3.1.24). Catalysed by phosphoribosylanthranilate isomerase: F5I99_10955.
4) 1-(2-Carboxyphenylamino)-1-deoxy-D-ribulose 5-phosphate => Indoleglycerol phosphate. 1-(2-Carboxyphenylamino)-1-deoxy-D-ribulose 5-phosphate <=> Indoleglycerol phosphate + CO2 + H2O (R03508, EC 4.1.1.48). Catalysed by indole-3-glycerol phosphate synthase: trpC (F5I99_03285).
5) Indoleglycerol phosphate => L-Tryptophan. L-Serine + Indoleglycerol phosphate <=> L-Tryptophan + D-Glyceraldehyde 3-phosphate + H2O (R02722, EC 4.2.1.20). Catalysed by tryptophan synthase alpha chain: F5I99_10945; tryptophan synthase beta chain: trpB (F5I99_05965), trpB (F5I99_10950).

## Ornithine biosynthesis, glutamate => ornithine (module M00028, complete in this genome)
1) L-Glutamate => N-Acetyl-L-glutamate. Acetyl-CoA + L-Glutamate <=> CoA + N-Acetyl-L-glutamate (R00259, EC 2.3.1.1). Catalysed by glutamate N-acetyltransferase / amino-acid N-acetyltransferase: argJ (F5I99_04345); amino-acid N-acetyltransferase: F5I99_17290.
2) N-Acetyl-L-glutamate => N-Acetyl-L-glutamate 5-phosphate. ATP + N-Acetyl-L-glutamate <=> ADP + N-Acetyl-L-glutamate 5-phosphate (R02649, EC 2.7.2.8). Catalysed by acetylglutamate kinase: argB (F5I99_17825).
3) N-Acetyl-L-glutamate 5-phosphate => N-Acetyl-L-glutamate 5-semialdehyde. N-Acetyl-L-glutamate 5-semialdehyde + Orthophosphate + NADP+ <=> N-Acetyl-L-glutamate 5-phosphate + NADPH + H+ (R03443, EC 1.2.1.38). Catalysed by N-acetyl-gamma-glutamyl-phosphate reductase: F5I99_02935.
4) N-Acetyl-L-glutamate 5-semialdehyde => N-Acetylornithine. N-Acetylornithine + 2-Oxoglutarate <=> N-Acetyl-L-glutamate 5-semialdehyde + L-Glutamate (R02283, EC 2.6.1.11). Catalysed by acetylornithine/N-succinyldiaminopimelate aminotransferase: F5I99_04630.
5) N-Acetylornithine => L-Ornithine. N-Acetylornithine + H2O <=> Acetate + L-Ornithine (R00669, EC 3.5.1.16). Catalysed by acetylornithine deacetylase: F5I99_12570. Alternatively: N-Acetylornithine + L-Glutamate <=> L-Ornithine + N-Acetyl-L-glutamate (R02282, EC 2.3.1.35). Catalysed by glutamate N-acetyltransferase / amino-acid N-acetyltransferase: argJ.

## Glycolysis, core module involving three-carbon compounds (module M00002, complete in this genome)
1) Glycerone phosphate <=> D-Glyceraldehyde 3-phosphate. D-Glyceraldehyde 3-phosphate <=> Glycerone phosphate (R01015, EC 5.3.1.1). Catalysed by triosephosphate isomerase (TIM): F5I99_02760.
2) D-Glyceraldehyde 3-phosphate <=> 3-Phospho-D-glyceroyl phosphate. D-Glyceraldehyde 3-phosphate + Orthophosphate + NAD+ <=> 3-Phospho-D-glyceroyl phosphate + NADH + H+ (R01061, EC 1.2.1.12). Catalysed by glyceraldehyde 3-phosphate dehydrogenase (phosphorylating): F5I99_08235, gap (F5I99_09415).
3) 3-Phospho-D-glyceroyl phosphate <=> 3-Phospho-D-glycerate. ATP + 3-Phospho-D-glycerate <=> ADP + 3-Phospho-D-glyceroyl phosphate (R01512, EC 2.7.2.3). Catalysed by phosphoglycerate kinase: F5I99_17060.
4) 3-Phospho-D-glycerate <=> 2-Phospho-D-glycerate. 2-Phospho-D-glycerate <=> 3-Phospho-D-glycerate (R01518, EC 5.4.2.12). Catalysed by 2,3-bisphosphoglycerate-independent phosphoglycerate mutase: F5I99_17850.
5) 2-Phospho-D-glycerate <=> Phosphoenolpyruvate. 2-Phospho-D-glycerate <=> Phosphoenolpyruvate + H2O (R00658, EC 4.2.1.11). Catalysed by enolase 1/2/3: F5I99_15015.
6) Phosphoenolpyruvate => Pyruvate. ATP + Pyruvate <=> ADP + Phosphoenolpyruvate (R00200, EC 2.7.1.40). Catalysed by pyruvate kinase: pyk (F5I99_00845), pyk (F5I99_09435).

## Threonine biosynthesis, aspartate => homoserine => threonine (module M00018, complete in this genome)
1) L-Aspartate => 4-Phospho-L-aspartate. Reaction R00480 (F5I99_06750, F5I99_14940), as in step 1 of module M00016.
2) 4-Phospho-L-aspartate => L-Aspartate 4-semialdehyde. Reaction R02291 (F5I99_10970, asd), as in step 2 of module M00016.
3) L-Aspartate 4-semialdehyde => L-Homoserine. L-Homoserine + NAD+ <=> L-Aspartate 4-semialdehyde + NADH + H+ (R01773, EC 1.1.1.3). Catalysed by homoserine dehydrogenase: F5I99_15930. Alternatively: L-Homoserine + NADP+ <=> L-Aspartate 4-semialdehyde + NADPH + H+ (R01775, EC 1.1.1.3). Catalysed by homoserine dehydrogenase: F5I99_15930.
4) L-Homoserine => O-Phospho-L-homoserine. ATP + L-Homoserine <=> ADP + O-Phospho-L-homoserine (R01771, EC 2.7.1.39). Catalysed by phosphoserine / homoserine phosphotransferase: thrH (F5I99_10850); homoserine kinase type II: F5I99_17950.
5) O-Phospho-L-homoserine => L-Threonine. O-Phospho-L-homoserine + H2O <=> L-Threonine + Orthophosphate (R01466, EC 4.2.3.1). Catalysed by threonine synthase: F5I99_15925.

## Pentose phosphate pathway, non-oxidative phase, fructose-6P => ribose-5P (module M00007, complete in this genome)
1) D-Fructose 6-phosphate + D-Glyceraldehyde 3-phosphate <=> D-Erythrose 4-phosphate + D-Xylulose 5-phosphate (R01067, EC 2.2.1.1). Catalysed by transketolase: tkt (F5I99_09430), tkt (F5I99_17070).
2) D-Erythrose 4-phosphate + D-Fructose 6-phosphate <=> Sedoheptulose 7-phosphate + D-Glyceraldehyde 3-phosphate. Sedoheptulose 7-phosphate + D-Glyceraldehyde 3-phosphate <=> D-Erythrose 4-phosphate + D-Fructose 6-phosphate (R08575, EC 2.2.1.2). Catalysed by transaldolase: tal (F5I99_10565).
3) Sedoheptulose 7-phosphate + D-Glyceraldehyde 3-phosphate <=> D-Ribose 5-phosphate + D-Xylulose 5-phosphate (R01641, EC 2.2.1.1). Catalysed by transketolase: tkt.
4) D-Xylulose 5-phosphate <=> D-Ribulose 5-phosphate. D-Ribulose 5-phosphate <=> D-Xylulose 5-phosphate (R01529, EC 5.1.3.1). Catalysed by ribulose-phosphate 3-epimerase: F5I99_13875.
5) D-Ribulose 5-phosphate <=> D-Ribose 5-phosphate. D-Ribose 5-phosphate <=> D-Ribulose 5-phosphate (R01056, EC 5.3.1.6). Catalysed by ribose 5-phosphate isomerase A: rpiA (F5I99_00885).

## Serine biosynthesis, glycerate-3P => serine (module M00020, complete in this genome)
1) 3-Phospho-D-glycerate <=> 3-Phosphonooxypyruvate. 3-Phospho-D-glycerate + NAD+ <=> 3-Phosphonooxypyruvate + NADH + H+ (R01513, EC 1.1.1.95). Catalysed by D-3-phosphoglycerate dehydrogenase / 2-oxoglutarate reductase: F5I99_10495, serA (F5I99_16545).
2) 3-Phosphonooxypyruvate <=> O-Phospho-L-serine. O-Phospho-L-serine + 2-Oxoglutarate <=> 3-Phosphonooxypyruvate + L-Glutamate (R04173, EC 2.6.1.52). Catalysed by phosphoserine aminotransferase: serC (F5I99_03835).
3) O-Phospho-L-serine => L-Serine. O-Phospho-L-serine + H2O <=> L-Serine + Orthophosphate (R00582, EC 3.1.3.3). Catalysed by phosphoserine phosphatase: serB (F5I99_15575); phosphoserine / homoserine phosphotransferase: thrH.

## Citrate cycle, first carbon oxidation, oxaloacetate => 2-oxoglutarate (module M00010, complete in this genome)
1) Oxaloacetate + Acetyl-CoA => Citrate. Citrate + CoA <=> Acetyl-CoA + H2O + Oxaloacetate (R00351, EC 2.3.3.1, 2.3.3.5). Catalysed by citrate synthase: gltA (F5I99_06640); 2-methylcitrate synthase: prpC (F5I99_10820).
2) Citrate => Isocitrate. Citrate <=> cis-Aconitate + H2O (R01325, EC 4.2.1.3). Catalysed by aconitate hydratase: acnA (F5I99_09185); aconitate hydratase 2 / 2-methylisocitrate dehydratase: acnB (F5I99_10895). Then: Isocitrate <=> cis-Aconitate + H2O (R01900, EC 4.2.1.3). Catalysed by aconitate hydratase: acnA; aconitate hydratase 2 / 2-methylisocitrate dehydratase: acnB. Alternatively: Citrate <=> Isocitrate (R01324, EC 4.2.1.3). Catalysed by aconitate hydratase: acnA; aconitate hydratase 2 / 2-methylisocitrate dehydratase: acnB.
3) Isocitrate => 2-Oxoglutarate. Isocitrate + NADP+ <=> Oxalosuccinate + NADPH + H+ (R01899, EC 1.1.1.42). Catalysed by isocitrate dehydrogenase: F5I99_10050. Then: Oxalosuccinate <=> 2-Oxoglutarate + CO2 (R00268, EC 1.1.1.42). Catalysed by isocitrate dehydrogenase: F5I99_10050. Alternatively: Isocitrate + NADP+ <=> 2-Oxoglutarate + CO2 + NADPH + H+ (R00267, EC 1.1.1.42). Catalysed by isocitrate dehydrogenase: F5I99_10050.

## Proline biosynthesis, glutamate => proline (module M00015, complete in this genome)
1) L-Glutamate => L-Glutamyl 5-phosphate. ATP + L-Glutamate <=> ADP + L-Glutamyl 5-phosphate (R00239, EC 2.7.2.11). Catalysed by glutamate 5-kinase: F5I99_01815.
2) L-Glutamyl 5-phosphate => L-Glutamate 5-semialdehyde. L-Glutamate 5-semialdehyde + Orthophosphate + NADP+ <=> L-Glutamyl 5-phosphate + NADPH + H+ (R03313, EC 1.2.1.41). Catalysed by glutamate-5-semialdehyde dehydrogenase: F5I99_15745.
3) L-Glutamate 5-semialdehyde => (S)-1-Pyrroline-5-carboxylate. L-Glutamate 5-semialdehyde <=> (S)-1-Pyrroline-5-carboxylate + H2O (R03314). Non-enzymatic.
4) (S)-1-Pyrroline-5-carboxylate => L-Proline. L-Proline + NADP+ <=> (S)-1-Pyrroline-5-carboxylate + NADPH + H+ (R01251, EC 1.5.1.2). Catalysed by pyrroline-5-carboxylate reductase: F5I99_01455, F5I99_16650.

## Arginine biosynthesis, ornithine => arginine (module M00844, complete in this genome)
1) Carbamoyl phosphate + L-Ornithine => L-Citrulline. Carbamoyl phosphate + L-Ornithine <=> Orthophosphate + L-Citrulline (R01398, EC 2.1.3.3). Catalysed by ornithine carbamoyltransferase: argF (F5I99_04625).
2) L-Citrulline + L-Aspartate => N-(L-Arginino)succinate. ATP + L-Citrulline + L-Aspartate <=> AMP + Diphosphate + N-(L-Arginino)succinate (R01954, EC 6.3.4.5). Catalysed by argininosuccinate synthase: F5I99_04650.
3) N-(L-Arginino)succinate => L-Arginine + Fumarate. N-(L-Arginino)succinate <=> Fumarate + L-Arginine (R01086, EC 4.3.2.1). Catalysed by argininosuccinate lyase: argH (F5I99_00995).

## Methionine biosynthesis, aspartate => homoserine => methionine (module M00017, partly present)
1) L-Aspartate => 4-Phospho-L-aspartate. Reaction R00480 (F5I99_06750, F5I99_14940), as in step 1 of module M00016.
2) 4-Phospho-L-aspartate => L-Aspartate 4-semialdehyde. Reaction R02291 (F5I99_10970, asd), as in step 2 of module M00016.
3) L-Aspartate 4-semialdehyde => L-Homoserine. Reaction R01773 (F5I99_15930), as in step 3 of module M00018. Alternatively: Reaction R01775 (F5I99_15930), as in step 3 of module M00018.
4) L-Homoserine => O-Succinyl-L-homoserine. Succinyl-CoA + L-Homoserine <=> CoA + O-Succinyl-L-homoserine (R01777, EC 2.3.1.46). Catalysed by homoserine O-acetyltransferase/O-succinyltransferase: F5I99_17145.
5) O-Succinyl-L-homoserine => L-Cystathionine. Reaction R03260. No gene is listed for this step.
6) From the product of step 3: L-Homoserine => O-Phospho-L-homoserine. Reaction R01771 (thrH, F5I99_17950), as in step 4 of module M00018.
7) O-Phospho-L-homoserine => L-Cystathionine. Reaction R13363. No gene is listed for this step.
8) L-Cystathionine => L-Homocysteine. L-Cystathionine + H2O <=> L-Homocysteine + Ammonia + Pyruvate (R01286, EC 4.4.1.13). Catalysed by cysteine-S-conjugate beta-lyase: F5I99_15205.
9) L-Homocysteine => L-Methionine. 5-Methyltetrahydrofolate + L-Homocysteine <=> Tetrahydrofolate + L-Methionine (R00946, EC 2.1.1.13). Catalysed by 5-methyltetrahydrofolate--homocysteine methyltransferase: metH (F5I99_09580). Alternatively: 5-Methyltetrahydropteroyltri-L-glutamate + L-Homocysteine <=> Tetrahydropteroyltri-L-glutamate + L-Methionine (R04405, EC 2.1.1.14). Catalysed by 5-methyltetrahydropteroyltriglutamate--homocysteine methyltransferase: F5I99_11830, metE (F5I99_16560).

## Isoleucine biosynthesis, pyruvate => 2-oxobutanoate (module M00535, partly present)
1) Pyruvate => (R)-2-Methylmalate. Reaction R07399. No gene is listed for this step.
2) (R)-2-Methylmalate => 2-Methylmaleate. (R)-2-Methylmalate <=> 2-Methylmaleate + H2O (R03896, EC 4.2.1.35). Catalysed by 3-isopropylmalate/(R)-2-methylmalate dehydratase large subunit: leuC (F5I99_10990); 3-isopropylmalate/(R)-2-methylmalate dehydratase small subunit: leuD (F5I99_10985).
3) 2-Methylmaleate => D-erythro-3-Methylmalate. 2-Methylmaleate + H2O <=> D-erythro-3-Methylmalate (R03898, EC 4.2.1.35). Catalysed by 3-isopropylmalate/(R)-2-methylmalate dehydratase large subunit: leuC; 3-isopropylmalate/(R)-2-methylmalate dehydratase small subunit: leuD.
4) D-erythro-3-Methylmalate => 2-Oxobutanoate. 2-Oxobutanoate + CO2 + NADH + H+ <=> D-erythro-3-Methylmalate + NAD+ (R00994, EC 1.1.1.85). Catalysed by 3-isopropylmalate dehydrogenase: leuB (F5I99_10980).

## Cysteine biosynthesis, methionine => cysteine (module M00609, partly present)
1) L-Methionine => S-Adenosyl-L-methionine. Orthophosphate + Diphosphate + S-Adenosyl-L-methionine <=> ATP + L-Methionine + H2O (R00177, EC 2.5.1.6). Catalysed by S-adenosylmethionine synthetase: F5I99_17075.
2) S-Adenosyl-L-methionine => S-Adenosyl-L-homocysteine. Reaction R10404. No gene is listed for this step.
3) S-Adenosyl-L-homocysteine => S-Ribosyl-L-homocysteine. S-Adenosyl-L-homocysteine + H2O <=> S-Ribosyl-L-homocysteine + Adenine (R00194, EC 3.2.2.9). Catalysed by adenosylhomocysteine nucleosidase: mtnN (F5I99_08775).
4) S-Ribosyl-L-homocysteine => L-Homocysteine. S-Ribosyl-L-homocysteine <=> (S)-4,5-Dihydroxypentane-2,3-dione + L-Homocysteine (R01291, EC 4.4.1.21). Catalysed by S-ribosylhomocysteine lyase: luxS (F5I99_13435).
5) L-Homocysteine => L-Cystathionine. Reaction R10305. No gene is listed for this step.
6) L-Cystathionine => L-Cysteine. Reaction R01001. No gene is listed for this step.

## Tyrosine biosynthesis, chorismate => arogenate => tyrosine (module M00040, partly present)
1) Chorismate <=> Prephenate (R01715, EC 5.4.99.5). Catalysed by chorismate mutase / prephenate dehydratase: pheA (F5I99_03840).
2) Prephenate => L-Arogenate. Reaction R01731. No gene is listed for this step.
3) L-Arogenate => L-Tyrosine. L-Arogenate + NAD+ <=> L-Tyrosine + CO2 + NADH + H+ (R00732, EC 1.3.1.43). Catalysed by cyclohexadieny/prephenate dehydrogenase: F5I99_03850.

## Formaldehyde assimilation, ribulose monophosphate pathway (module M00345, partly present)
1) D-Ribulose 5-phosphate + Formaldehyde <=> D-arabino-Hex-3-ulose 6-phosphate. Reaction R05338. No gene is listed for this step.
2) D-arabino-Hex-3-ulose 6-phosphate <=> D-Fructose 6-phosphate. Reaction R05339. No gene is listed for this step.
3) D-Fructose 6-phosphate <=> D-Fructose 1,6-bisphosphate. ATP + D-Fructose 6-phosphate <=> ADP + D-Fructose 1,6-bisphosphate (R00756, EC 2.7.1.11). Catalysed by 6-phosphofructokinase 1: pfkA (F5I99_00640).
4) D-Fructose 1,6-bisphosphate <=> D-Glyceraldehyde 3-phosphate. D-Fructose 1,6-bisphosphate <=> Glycerone phosphate + D-Glyceraldehyde 3-phosphate (R01068, EC 4.1.2.13). Catalysed by fructose-bisphosphate aldolase, class II: F5I99_09370, F5I99_17055.

## Further reactions
N-Acetyl-L-citrulline => L-Citrulline. N-Acetyl-L-citrulline + H2O <=> Acetate + L-Citrulline (R09107, EC 3.5.1.16). Catalysed by acetylornithine deacetylase: F5I99_12570.
L-Threonine => 2-Oxobutanoate. L-Threonine <=> 2-Oxobutanoate + Ammonia (R00996, EC 4.3.1.19). Catalysed by threonine dehydratase: ilvA (F5I99_00880).
Prephenate => Phenylpyruvate. Prephenate <=> Phenylpyruvate + H2O + CO2 (R01373, EC 4.2.1.51). Catalysed by prephenate dehydratase: F5I99_11755; chorismate mutase / prephenate dehydratase: pheA.
Phenylpyruvate => L-Phenylalanine. L-Phenylalanine + 2-Oxoglutarate <=> Phenylpyruvate + L-Glutamate (R00694, EC 2.6.1.1, 2.6.1.9). Catalysed by aspartate aminotransferase: F5I99_07165; histidinol-phosphate aminotransferase: F5I99_03845, F5I99_05290, F5I99_06725.
Prephenate => 3-(4-Hydroxyphenyl)pyruvate. Prephenate + NAD+ <=> 3-(4-Hydroxyphenyl)pyruvate + CO2 + NADH + H+ (R01728, EC 1.3.1.12). Catalysed by cyclohexadieny/prephenate dehydrogenase: F5I99_03850.
3-(4-Hydroxyphenyl)pyruvate => L-Tyrosine. L-Tyrosine + 2-Oxoglutarate <=> 3-(4-Hydroxyphenyl)pyruvate + L-Glutamate (R00734, EC 2.6.1.1, 2.6.1.9). Catalysed by aspartate aminotransferase: F5I99_07165; histidinol-phosphate aminotransferase: F5I99_03845, F5I99_05290, F5I99_06725.
L-Arogenate => L-Phenylalanine. L-Arogenate <=> L-Phenylalanine + H2O + CO2 (R00691, EC 4.2.1.51). Catalysed by prephenate dehydratase: F5I99_11755; chorismate mutase / prephenate dehydratase: pheA.
L-Serine => O-Acetyl-L-serine. L-Serine + Acetyl-CoA <=> O-Acetyl-L-serine + CoA (R00586, EC 2.3.1.30). Catalysed by serine O-acetyltransferase: F5I99_06875, F5I99_06940, cysE (F5I99_14505).
D-Ribose 5-phosphate => 5-Phospho-alpha-D-ribose 1-diphosphate. ATP + D-Ribose 5-phosphate <=> AMP + 5-Phospho-alpha-D-ribose 1-diphosphate (R01049, EC 2.7.6.1). Catalysed by ribose-phosphate pyrophosphokinase: F5I99_04565, F5I99_15530, F5I99_16930.
L-Aspartate 4-semialdehyde => L-2,4-Diaminobutanoate. L-Glutamate + L-Aspartate 4-semialdehyde <=> 2-Oxoglutarate + L-2,4-Diaminobutanoate (R06977, EC 2.6.1.76). Catalysed by diaminobutyrate-2-oxoglutarate transaminase: ectB (F5I99_06740), F5I99_15650.
3-Methyl-2-oxobutanoic acid => alpha-Isopropylmalate. alpha-Isopropylmalate + CoA <=> Acetyl-CoA + 3-Methyl-2-oxobutanoic acid + H2O (R01213, EC 2.3.3.13). Catalysed by 2-isopropylmalate synthase: leuA (F5I99_04750), F5I99_15195.
alpha-Isopropylmalate => (2R,3S)-3-Isopropylmalate. (2R,3S)-3-Isopropylmalate <=> alpha-Isopropylmalate (R10170, EC 4.2.1.33). Catalysed by 3-isopropylmalate/(R)-2-methylmalate dehydratase large subunit: leuC; 3-isopropylmalate/(R)-2-methylmalate dehydratase small subunit: leuD.
(2R,3S)-3-Isopropylmalate => 4-Methyl-2-oxopentanoate. (2R,3S)-3-Isopropylmalate + NAD+ <=> 4-Methyl-2-oxopentanoate + CO2 + NADH + H+ (R10052, EC 1.1.1.85). Catalysed by 3-isopropylmalate dehydrogenase: leuB.
L-Aspartate <=> Oxaloacetate. L-Aspartate + 2-Oxoglutarate <=> Oxaloacetate + L-Glutamate (R00355, EC 2.6.1.1). Catalysed by aspartate aminotransferase: F5I99_07165.
L-Glutamate => L-Glutamine. ATP + L-Glutamate + Ammonia <=> ADP + Orthophosphate + L-Glutamine (R00253, EC 6.3.1.2). Catalysed by glutamine synthetase: F5I99_00540, F5I99_00550, F5I99_02390, F5I99_08180, glnT (F5I99_14250).
L-Glutamine => L-Glutamate. 2 L-Glutamate + NADP+ <=> L-Glutamine + 2-Oxoglutarate + NADPH + H+ (R00114, EC 1.4.1.13). Catalysed by glutamate synthase (NADPH) large chain: gltB (F5I99_01385); glutamate synthase (NADPH) small chain: F5I99_01390.
L-Threonine <=> Glycine. L-Threonine <=> Glycine + Acetaldehyde (R00751, EC 4.1.2.48). Catalysed by threonine aldolase: F5I99_09760.
Glycine <=> L-Serine. 5,10-Methylenetetrahydrofolate + Glycine + H2O <=> Tetrahydrofolate + L-Serine (R00945, EC 2.1.2.1). Catalysed by glycine hydroxymethyltransferase: F5I99_01545, F5I99_12220.
L-Serine => Pyruvate. L-Serine <=> Pyruvate + Ammonia (R00220, EC 4.3.1.17, 4.3.1.19). Catalysed by L-serine dehydratase: F5I99_12190; threonine dehydratase: ilvA.
2-Oxoglutarate <=> L-Glutamate. L-Alanine + 2-Oxoglutarate <=> Pyruvate + L-Glutamate (R00258, EC 2.6.1.2). Catalysed by alanine-synthesizing transaminase: F5I99_06525.
(S)-1-Pyrroline-5-carboxylate => L-Proline. L-Proline + NAD+ <=> (S)-1-Pyrroline-5-carboxylate + NADH + H+ (R01248, EC 1.5.1.2). Catalysed by pyrroline-5-carboxylate reductase: F5I99_01455, F5I99_16650.
O-Acetyl-L-serine => S-Sulfo-L-cysteine. O-Acetyl-L-serine + Thiosulfate <=> S-Sulfo-L-cysteine + Acetate (R03132, EC 2.5.1.144). Catalysed by S-sulfo-L-cysteine synthase (O-acetyl-L-serine-dependent): cysM (F5I99_03055).
L-Histidinol => L-Histidine. L-Histidinol + 2 NAD+ + H2O <=> L-Histidine + 2 NADH + 2 H+ (R01158, EC 1.1.1.23). Catalysed by histidinol dehydrogenase: hisD.
L-Leucine <=> 4-Methyl-2-oxopentanoate. L-Leucine + 2-Oxoglutarate <=> 4-Methyl-2-oxopentanoate + L-Glutamate (R01090, EC 2.6.1.42). Catalysed by branched-chain amino acid aminotransferase: F5I99_17270.

## Modules complete in this genome
Valine/isoleucine biosynthesis, pyruvate => valine / 2-oxobutanoate => isoleucine (M00019)
Serine biosynthesis, glycerate-3P => serine (M00020)
Shikimate pathway, phosphoenolpyruvate + erythrose-4P => chorismate (M00022)
Tryptophan biosynthesis, chorismate => tryptophan (M00023)
Histidine biosynthesis, PRPP => histidine (M00026)
Ornithine biosynthesis, glutamate => ornithine (M00028)
Ectoine biosynthesis, aspartate => ectoine (M00033)
Citrate cycle, first carbon oxidation, oxaloacetate => 2-oxoglutarate (M00010)
Glycolysis, core module involving three-carbon compounds (M00002)
PRPP biosynthesis, ribose-5P => PRPP (M00005)
Pentose phosphate pathway, non-oxidative phase, fructose-6P => ribose-5P (M00007)
Proline biosynthesis, glutamate => proline (M00015)
Lysine biosynthesis, succinyl-DAP pathway, aspartate => lysine (M00016)
Threonine biosynthesis, aspartate => homoserine => threonine (M00018)
Isoleucine biosynthesis, threonine => 2-oxobutanoate => isoleucine (M00570)
Leucine biosynthesis, 2-oxoisovalerate => 2-oxoisocaproate (M00432)
Arginine biosynthesis, ornithine => arginine (M00844)
